Pathway: Nucleotide metabolism - Gordonia sp. 135
KEGG pathway god01232
Organism: Gordonia sp. 135 (Prokaryotes > Bacteria > Actinomycetota > Gordonia)
Projected from a reference pathway through KEGG orthologs, so not all of it need apply to this organism.
Only part of this genome's gene assignments is listed here.
Class: Pathway map

[Deoxyribonucleotide biosynthesis, ADP/GDP/CDP/UDP => dATP/dGTP/dCTP/dUTP (module M00053, complete in this genome)]
(1) ADP => dADP. dADP + Thioredoxin disulfide + H2O <=> Thioredoxin + ADP (R02017, EC 1.17.4.1). Catalysed by ribonucleoside-diphosphate reductase alpha chain: nrdE (GKZ92_16005); ribonucleoside-diphosphate reductase beta chain: nrdF (GKZ92_16000), GKZ92_21225.
(2) dADP <=> dATP. ATP + dADP <=> ADP + dATP (R01137, EC 2.7.4.6). Catalysed by nucleoside-diphosphate kinase: GKZ92_13865.
(3) New starting compound: GDP => dGDP. dGDP + Thioredoxin disulfide + H2O <=> GDP + Thioredoxin (R02019, EC 1.17.4.1). Catalysed by ribonucleoside-diphosphate reductase alpha chain: nrdE; ribonucleoside-diphosphate reductase beta chain: nrdF, GKZ92_21225.
(4) dGDP <=> dGTP. ATP + dGDP <=> ADP + dGTP (R01857, EC 2.7.4.6). Catalysed by nucleoside-diphosphate kinase: GKZ92_13865.
(5) New starting compound: CDP => dCDP. dCDP + Thioredoxin disulfide + H2O <=> Thioredoxin + CDP (R02024, EC 1.17.4.1). Catalysed by ribonucleoside-diphosphate reductase alpha chain: nrdE; ribonucleoside-diphosphate reductase beta chain: nrdF, GKZ92_21225.
(6) dCDP <=> dCTP. ATP + dCDP <=> ADP + dCTP (R02326, EC 2.7.4.6). Catalysed by nucleoside-diphosphate kinase: GKZ92_13865.
(7) New starting compound: UDP <=> dUDP. dUDP + Thioredoxin disulfide + H2O <=> Thioredoxin + UDP (R02018, EC 1.17.4.1). Catalysed by ribonucleoside-diphosphate reductase alpha chain: nrdE; ribonucleoside-diphosphate reductase beta chain: nrdF, GKZ92_21225.
(8) dUDP <=> dUTP. ATP + dUDP <=> ADP + dUTP (R02331, EC 2.7.4.6). Catalysed by nucleoside-diphosphate kinase: GKZ92_13865.

[Pyrimidine deoxyribonucleotide biosynthesis, UDP => dTTP (module M00938, complete in this genome)]
(1) UDP <=> dUDP. Reaction R02018 (nrdE, nrdF, GKZ92_21225), as in step 7 of module M00053.
(2) dUDP <=> dUTP. Reaction R02331 (GKZ92_13865), as in step 8 of module M00053.
(3) dUTP => dUMP. dUTP + H2O <=> dUMP + Diphosphate (R02100, EC 3.6.1.23). Catalysed by dUTP diphosphatase: GKZ92_12955.
(4) dUMP => dTMP. dUMP + 5,10-Methylenetetrahydrofolate <=> Dihydrofolate + dTMP (R02101, EC 2.1.1.45). Catalysed by thymidylate synthase: GKZ92_13270. Alternatively: 5,10-Methylenetetrahydrofolate + dUMP + NADPH + H+ <=> Tetrahydrofolate + dTMP + NADP+ (R06613, EC 2.1.1.148). Catalysed by thymidylate synthase (FAD): GKZ92_13245.
(5) dTMP => dTDP. ATP + dTMP <=> ADP + dTDP (R02094, EC 2.7.4.9). Catalysed by dTMP kinase: GKZ92_17530.
(6) dTDP <=> dTTP. ATP + dTDP <=> ADP + dTTP (R02093, EC 2.7.4.6). Catalysed by nucleoside-diphosphate kinase: GKZ92_13865.

[Guanine ribonucleotide biosynthesis, IMP => GDP,GTP (module M00050, complete in this genome)]
(1) IMP => Xanthosine 5'-phosphate. IMP + NAD+ + H2O <=> Xanthosine 5'-phosphate + NADH + H+ (R01130, EC 1.1.1.205). Catalysed by IMP dehydrogenase: guaB (GKZ92_08065), GKZ92_08070.
(2) Xanthosine 5'-phosphate => GMP. ATP + Xanthosine 5'-phosphate + Ammonia <=> AMP + Diphosphate + GMP (R01230, EC 6.3.5.2). Catalysed by GMP synthase (glutamine-hydrolysing): guaA (GKZ92_08095), GKZ92_19560, GKZ92_22055. Alternatively: ATP + Xanthosine 5'-phosphate + L-Glutamine + H2O <=> AMP + Diphosphate + GMP + L-Glutamate (R01231, EC 6.3.5.2). Catalysed by GMP synthase (glutamine-hydrolysing): guaA, GKZ92_19560, GKZ92_22055.
(3) GMP <=> GDP. ATP + GMP <=> ADP + GDP (R00332, EC 2.7.4.8). Catalysed by guanylate kinase: GKZ92_12370.
(4) GDP <=> GTP. ATP + GDP <=> ADP + GTP (R00330, EC 2.7.4.6). Catalysed by nucleoside-diphosphate kinase: GKZ92_13865.

[Pyrimidine ribonucleotide biosynthesis, UMP => UDP/UTP,CDP/CTP (module M00052, complete in this genome)]
(1) UMP <=> UDP. ATP + UMP <=> ADP + UDP (R00158, EC 2.7.4.22). Catalysed by uridylate kinase: GKZ92_13590.
(2) UDP <=> UTP. ATP + UDP <=> ADP + UTP (R00156, EC 2.7.4.6). Catalysed by nucleoside-diphosphate kinase: GKZ92_13865.
(3) UTP => CTP. ATP + UTP + Ammonia <=> ADP + Orthophosphate + CTP (R00571, EC 6.3.4.2). Catalysed by CTP synthase: GKZ92_10090. Alternatively: ATP + UTP + L-Glutamine + H2O <=> ADP + Orthophosphate + CTP + L-Glutamate (R00573, EC 6.3.4.2). Catalysed by CTP synthase: GKZ92_10090.
(4) CTP <=> CDP. ATP + CDP <=> ADP + CTP (R00570, EC 2.7.4.6). Catalysed by nucleoside-diphosphate kinase: GKZ92_13865.

[Adenine ribonucleotide degradation, AMP => Urate (module M00958, complete in this genome)]
(1) AMP => IMP. Reaction R00181.
(2) IMP => Inosine. IMP + H2O <=> Inosine + Orthophosphate (R01126, EC 3.1.3.5). Catalysed by 5'-nucleotidase: GKZ92_08530.
(3) From the substrate of step 1: AMP => Adenosine. AMP + H2O <=> Adenosine + Orthophosphate (R00183, EC 3.1.3.5). Catalysed by 5'-nucleotidase: GKZ92_08530.
(4) Adenosine => Inosine. Adenosine + H2O <=> Inosine + Ammonia (R01560, EC 3.5.4.4). Catalysed by adenosine deaminase: GKZ92_08315; purine-nucleoside/S-methyl-5'-thioadenosine phosphorylase / adenosine deaminase: pgeF (GKZ92_14460).
(5) Inosine <=> Hypoxanthine. Inosine + Orthophosphate <=> Hypoxanthine + alpha-D-Ribose 1-phosphate (R01863, EC 2.4.2.1). Catalysed by purine-nucleoside phosphorylase: GKZ92_08345; purine-nucleoside/S-methyl-5'-thioadenosine phosphorylase / adenosine deaminase: pgeF; purine/pyrimidine-nucleoside phosphorylase: GKZ92_12220.
(6) Hypoxanthine => Xanthine. Hypoxanthine + NAD+ + H2O <=> Xanthine + NADH + H+ (R01768, EC 1.17.1.4). Catalysed by xanthine dehydrogenase YagR molybdenum-binding subunit: GKZ92_08510; xanthine dehydrogenase YagS FAD-binding subunit: GKZ92_08515; xanthine dehydrogenase FAD-binding subunit: GKZ92_08455; xanthine dehydrogenase YagT iron-sulfur-binding subunit: GKZ92_08520.
(7) Xanthine => Urate. Xanthine + NAD+ + H2O <=> Urate + NADH + H+ (R02103, EC 1.17.1.4). Catalysed by xanthine dehydrogenase YagR molybdenum-binding subunit: GKZ92_08510; xanthine dehydrogenase YagS FAD-binding subunit: GKZ92_08515; xanthine dehydrogenase FAD-binding subunit: GKZ92_08455; xanthine dehydrogenase YagT iron-sulfur-binding subunit: GKZ92_08520.

[Adenine ribonucleotide biosynthesis, IMP => ADP,ATP (module M00049, complete in this genome)]
(1) IMP => N6-(1,2-Dicarboxyethyl)-AMP. GTP + IMP + L-Aspartate <=> GDP + Orthophosphate + N6-(1,2-Dicarboxyethyl)-AMP (R01135, EC 6.3.4.4). Catalysed by adenylosuccinate synthase: GKZ92_19240.
(2) N6-(1,2-Dicarboxyethyl)-AMP => AMP. N6-(1,2-Dicarboxyethyl)-AMP <=> Fumarate + AMP (R01083, EC 4.3.2.2). Catalysed by adenylosuccinate lyase: GKZ92_03600.
(3) AMP <=> ADP. ATP + AMP <=> 2 ADP (R00127, EC 2.7.4.3). Catalysed by adenylate kinase: GKZ92_17725.
(4) ADP <=> ATP. ATP + NDP <=> ADP + Nucleoside triphosphate (R00331, EC 2.7.4.6). Catalysed by nucleoside-diphosphate kinase: GKZ92_13865.

[Guanine ribonucleotide degradation, GMP => Urate (module M00959, complete in this genome)]
(1) GMP => Guanosine. GMP + H2O <=> Guanosine + Orthophosphate (R01227, EC 3.1.3.5). Catalysed by 5'-nucleotidase: GKZ92_08530.
(2) Guanosine <=> Guanine. Guanosine + Orthophosphate <=> Guanine + alpha-D-Ribose 1-phosphate (R02147, EC 2.4.2.1). Catalysed by purine-nucleoside phosphorylase: GKZ92_08345; purine-nucleoside/S-methyl-5'-thioadenosine phosphorylase / adenosine deaminase: pgeF; purine/pyrimidine-nucleoside phosphorylase: GKZ92_12220.
(3) Guanine => Xanthine. Guanine + H2O <=> Xanthine + Ammonia (R01676, EC 3.5.4.3). Catalysed by guanine deaminase: GKZ92_09550.
(4) Xanthine => Urate. Reaction R02103 (GKZ92_08510, GKZ92_08515, GKZ92_08455, GKZ92_08520), as in step 7 of module M00958.

[Further reactions]
  Adenine <=> AMP. AMP + Diphosphate <=> Adenine + 5-Phospho-alpha-D-ribose 1-diphosphate (R00190, EC 2.4.2.7). Catalysed by adenine phosphoribosyltransferase: GKZ92_12535.
  Hypoxanthine => IMP. IMP + Diphosphate <=> Hypoxanthine + 5-Phospho-alpha-D-ribose 1-diphosphate (R01132, EC 2.4.2.8). Catalysed by hypoxanthine phosphoribosyltransferase: hpt (GKZ92_19090).
  GMP => IMP. IMP + Ammonia + NADP+ <=> GMP + NADPH + H+ (R01134, EC 1.7.1.7). Catalysed by GMP reductase: GKZ92_10455.
  dGTP => Deoxyguanosine. dGTP + H2O <=> Deoxyguanosine + Triphosphate (R01856, EC 3.1.5.1). Catalysed by dGTPase: GKZ92_15155.
  dGMP => Deoxyguanosine. dGMP + H2O <=> Deoxyguanosine + Orthophosphate (R01968, EC 3.1.3.5). Catalysed by 5'-nucleotidase: GKZ92_08530.
  Deoxyguanosine <=> Guanine. Deoxyguanosine + Orthophosphate <=> Guanine + 2-Deoxy-D-ribose 1-phosphate (R01969, EC 2.4.2.1). Catalysed by purine-nucleoside phosphorylase: GKZ92_08345.
  Guanine => GMP. GMP + Diphosphate <=> Guanine + 5-Phospho-alpha-D-ribose 1-diphosphate (R01229, EC 2.4.2.8). Catalysed by hypoxanthine phosphoribosyltransferase: hpt.
  dGMP <=> dGDP. ATP + dGMP <=> ADP + dGDP (R02090, EC 2.7.4.8). Catalysed by guanylate kinase: GKZ92_12370.
  Cytosine => Uracil. Cytosine + H2O <=> Uracil + Ammonia (R00974, EC 3.5.4.1). Catalysed by cytosine/creatinine deaminase: GKZ92_16575.
  Uracil => UMP. UMP + Diphosphate <=> Uracil + 5-Phospho-alpha-D-ribose 1-diphosphate (R00966, EC 2.4.2.9). Catalysed by uracil phosphoribosyltransferase: GKZ92_08335, GKZ92_10620; pyrimidine operon attenuation protein / uracil phosphoribosyltransferase: pyrR (GKZ92_12410).
  UMP => Uridine. UMP + H2O <=> Uridine + Orthophosphate (R00963, EC 3.1.3.5). Catalysed by 5'-nucleotidase: GKZ92_08530.
  Uridine <=> Uracil. Uridine + Orthophosphate <=> Uracil + alpha-D-Ribose 1-phosphate (R01876, EC 2.4.2.2). Catalysed by purine/pyrimidine-nucleoside phosphorylase: GKZ92_12220.
  CMP => Cytidine. CMP + H2O <=> Cytidine + Orthophosphate (R00511, EC 3.1.3.5). Catalysed by 5'-nucleotidase: GKZ92_08530.
  CMP <=> CDP. ATP + CMP <=> ADP + CDP (R00512, EC 2.7.4.25). Catalysed by CMP/dCMP kinase: GKZ92_10125.
  Cytidine => Uridine. Cytidine + H2O <=> Uridine + Ammonia (R01878, EC 3.5.4.5). Catalysed by cytidine deaminase: GKZ92_08305.
  Cytidine <=> Cytosine. Cytidine + Orthophosphate <=> Cytosine + alpha-D-Ribose 1-phosphate (R02296, EC 2.4.2.2). Catalysed by purine/pyrimidine-nucleoside phosphorylase: GKZ92_12220.
  dUMP => dUDP. ATP + dUMP <=> ADP + dUDP (R02098, EC 2.7.4.9). Catalysed by dTMP kinase: GKZ92_17530.
  dUMP => Deoxyuridine. dUMP + H2O <=> Deoxyuridine + Orthophosphate (R02102, EC 3.1.3.5). Catalysed by 5'-nucleotidase: GKZ92_08530.
  dCMP => Deoxycytidine. dCMP + H2O <=> Deoxycytidine + Orthophosphate (R01664, EC 3.1.3.5). Catalysed by 5'-nucleotidase: GKZ92_08530.
  dCMP <=> dCDP. ATP + dCMP <=> ADP + dCDP (R01665, EC 2.7.4.25). Catalysed by CMP/dCMP kinase: GKZ92_10125.
  Deoxycytidine => Deoxyuridine. Deoxycytidine + H2O <=> Deoxyuridine + Ammonia (R02485, EC 3.5.4.5). Catalysed by cytidine deaminase: GKZ92_08305.
  dCTP => dUTP. dCTP + H2O <=> dUTP + Ammonia (R02325, EC 3.5.4.13). Catalysed by dCTP deaminase: GKZ92_20675.
  dTMP => Thymidine. dTMP + H2O <=> Thymidine + Orthophosphate (R01569, EC 3.1.3.5). Catalysed by 5'-nucleotidase: GKZ92_08530.
  Thymidine <=> Thymine. Thymidine + Orthophosphate <=> Thymine + 2-Deoxy-D-ribose 1-phosphate (R01570, EC 2.4.2.2, 2.4.2.4). Catalysed by thymidine phosphorylase: GKZ92_08310; purine/pyrimidine-nucleoside phosphorylase: GKZ92_12220.
  dTTP => dTMP. dTTP + H2O <=> dTMP + Diphosphate (R11323, EC 3.6.1.9, 3.6.1.-). Catalysed by nucleoside triphosphate diphosphatase: GKZ92_07370; nucleoside triphosphate pyrophosphatase: GKZ92_08610.
  Inosine => Hypoxanthine. Inosine + H2O <=> Hypoxanthine + D-Ribose (R01770, EC 3.2.2.1). Catalysed by purine nucleosidase: GKZ92_11965.
  Adenosine <=> AMP. ATP + Adenosine <=> ADP + AMP (R00185, EC 2.7.1.20). Catalysed by adenosine kinase: GKZ92_14725.
  Adenosine => Adenine. Adenosine + H2O <=> Adenine + D-Ribose (R01245, EC 3.2.2.1). Catalysed by purine nucleosidase: GKZ92_11965.
  Adenosine <=> Adenine. Adenosine + Orthophosphate <=> Adenine + alpha-D-Ribose 1-phosphate (R01561, EC 2.4.2.1). Catalysed by purine-nucleoside phosphorylase: GKZ92_08345; purine-nucleoside/S-methyl-5'-thioadenosine phosphorylase / adenosine deaminase: pgeF; purine/pyrimidine-nucleoside phosphorylase: GKZ92_12220.
  Xanthine => Xanthosine 5'-phosphate. Xanthosine 5'-phosphate + Diphosphate <=> Xanthine + 5-Phospho-alpha-D-ribose 1-diphosphate (R02142, EC 2.4.2.8). Catalysed by hypoxanthine phosphoribosyltransferase: hpt.
  Xanthosine 5'-phosphate => Xanthosine. Xanthosine 5'-phosphate + H2O <=> Xanthosine + Orthophosphate (R02719, EC 3.1.3.5). Catalysed by 5'-nucleotidase: GKZ92_08530.
  Xanthosine => Xanthine. Xanthosine + H2O <=> Xanthine + D-Ribose (R02143, EC 3.2.2.1). Catalysed by purine nucleosidase: GKZ92_11965.
  Xanthosine <=> Xanthine. Xanthosine + Orthophosphate <=> Xanthine + alpha-D-Ribose 1-phosphate (R02297, EC 2.4.2.1). Catalysed by purine-nucleoside phosphorylase: GKZ92_08345; purine/pyrimidine-nucleoside phosphorylase: GKZ92_12220.
  ATP => AMP. ATP + H2O <=> AMP + Diphosphate (R00087, EC 3.6.1.9). Catalysed by nucleoside triphosphate diphosphatase: GKZ92_07370.
  GTP => GMP. GTP + H2O <=> GMP + Diphosphate (R00426, EC 3.6.1.9). Catalysed by nucleoside triphosphate diphosphatase: GKZ92_07370.
  UTP => UMP. UTP + H2O <=> UMP + Diphosphate (R00662, EC 3.6.1.9, 3.6.1.-). Catalysed by nucleoside triphosphate diphosphatase: GKZ92_07370; nucleoside triphosphate pyrophosphatase: GKZ92_08610.
  CTP => CMP. CTP + H2O <=> CMP + Diphosphate (R00515, EC 3.6.1.9, 3.6.1.-). Catalysed by nucleoside triphosphate diphosphatase: GKZ92_07370; nucleoside triphosphate pyrophosphatase: GKZ92_08610.
  Guanosine => Guanine. Guanosine + H2O <=> Guanine + D-Ribose (R01677, EC 3.2.2.1). Catalysed by purine nucleosidase: GKZ92_11965.
  XTP => Xanthosine 5'-phosphate. XTP + H2O <=> Xanthosine 5'-phosphate + Diphosphate (R02720, EC 3.6.1.66). Catalysed by XTP/dITP diphosphohydrolase: rdgB (GKZ92_09215).
  dIDP <=> dITP. ATP + dIDP <=> ADP + dITP (R03530, EC 2.7.4.6). Catalysed by nucleoside-diphosphate kinase: GKZ92_13865.
  dITP => 2'-Deoxyinosine 5'-phosphate. dITP + H2O <=> 2'-Deoxyinosine 5'-phosphate + Diphosphate (R03531, EC 3.6.1.66). Catalysed by XTP/dITP diphosphohydrolase: rdgB.
  2'-Deoxyinosine 5'-phosphate => Deoxyinosine. 2'-Deoxyinosine 5'-phosphate + H2O <=> Deoxyinosine + Orthophosphate (R12958, EC 3.1.3.5). Catalysed by 5'-nucleotidase: GKZ92_08530.
  Deoxyinosine <=> Hypoxanthine. Deoxyinosine + Orthophosphate <=> Hypoxanthine + 2-Deoxy-D-ribose 1-phosphate (R02748, EC 2.4.2.1). Catalysed by purine-nucleoside phosphorylase: GKZ92_08345.
  IDP <=> ITP. ATP + IDP <=> ADP + ITP (R00722, EC 2.7.4.6). Catalysed by nucleoside-diphosphate kinase: GKZ92_13865.
  dAMP <=> dADP. ATP + dAMP <=> ADP + dADP (R01547, EC 2.7.4.3). Catalysed by adenylate kinase: GKZ92_17725.
  dAMP => Deoxyadenosine. dAMP + H2O <=> Deoxyadenosine + Orthophosphate (R02088, EC 3.1.3.5). Catalysed by 5'-nucleotidase: GKZ92_08530.
  Deoxyadenosine => Deoxyinosine. Deoxyadenosine + H2O <=> Deoxyinosine + Ammonia (R02556, EC 3.5.4.4). Catalysed by adenosine deaminase: GKZ92_08315.
  Deoxyadenosine <=> Adenine. Deoxyadenosine + Orthophosphate <=> Adenine + 2-Deoxy-D-ribose 1-phosphate (R02557, EC 2.4.2.1). Catalysed by purine-nucleoside phosphorylase: GKZ92_08345.

[Modules complete in this genome]
  Adenine ribonucleotide biosynthesis, IMP => ADP,ATP (M00049)
  Guanine ribonucleotide biosynthesis, IMP => GDP,GTP (M00050)
  Pyrimidine ribonucleotide biosynthesis, UMP => UDP/UTP,CDP/CTP (M00052)
  Deoxyribonucleotide biosynthesis, ADP/GDP/CDP/UDP => dATP/dGTP/dCTP/dUTP (M00053)
  Pyrimidine deoxyribonucleotide biosynthesis, UDP => dTTP (M00938)
  Guanine ribonucleotide degradation, GMP => Urate (M00959)
  Adenine ribonucleotide degradation, AMP => Urate (M00958)
